Nucleotide interconversion in Campylobacter coli JV20
Subsystem of AGORA2 Campylobacter coli JV20, a genome-scale metabolic model of Campylobacter coli JV20, version 2.01. It holds 43 reactions and 17 genes.

reaction | equation | compartment | EC | gene rule | PMID
Adenylate Kinase | AMP + ATP ⇌ 2 ADP | cytosol | 2.7.4.3 | 864566.3.peg.1549 | -
adenylate kinase (Inorganic triphosphate) | AMP + triphosphate(5-) ⇌ ADP + Diphosphate | cytosol | 2.7.4.3 | 864566.3.peg.1549 | -
Adentylate Kinase (GTP) | AMP + GTP ⇌ ADP + GDP | cytosol | 2.7.4.10, 2.7.4.4 | 864566.3.peg.1549 | -
Adenylyl-Selenate Kinase | Adenylylselenate + ATP → 3-Phosphoadenylylselenate + ADP + proton | cytosol | 2.7.1.25 | 864566.3.peg.1639 | -
Adenylosuccinate Synthase | L-aspartate + GTP + IMP → N6-(1,2-Dicarboxyethyl)-AMP + GDP + 2 proton + hydrogenphosphate | cytosol | 6.3.4.4 | 864566.3.peg.660 | -
3, 5-Bisphosphate Nucleotidase | Water + adenosine 3,5-bismonophosphate(4-) → AMP + hydrogenphosphate | cytosol | 3.1.3.7, 3.1.3.97 | 864566.3.peg.1635 | -
Cytidylate Kinase (CMP) | ATP + CMP ⇌ ADP + CDP | cytosol | 2.7.4.14, 2.7.4.25 | - | -
adenylate kinase (CTP) | AMP + CTP ⇌ ADP + CDP | cytosol | - | 864566.3.peg.1549 | -
Nucleoside-Diphosphate Kinase (ATP:CDP) | ATP + CDP ⇌ ADP + CTP | cytosol | 2.7.4.6 | 864566.3.peg.1262 | -
dCTP deaminase | CTP + Water + proton → Ammonium + UTP | cytosol | 3.5.4.13 | 864566.3.peg.25 | -
CTP Synthase (NH3) | ATP + Ammonium + UTP → ADP + CTP + 2 proton + hydrogenphosphate | cytosol | 6.3.4.2 | 864566.3.peg.912 | -
Nucleoside-Diphosphate Kinase (ATP:UDP) | ATP + UDP ⇌ ADP + UTP | cytosol | 2.7.4.6 | 864566.3.peg.1262 | -
Uridine triphosphate:AMP phosphotransferase | AMP + UTP ⇌ ADP + UDP | cytosol | 2.7.4.10 | 864566.3.peg.1549 | -
Ribonucleoside-Diphosphate Reductase (CDP) | CDP + Reduced thioredoxin → dCDP + Water + Oxidized thioredoxin | cytosol | 1.17.4.1 | 864566.3.peg.1147 or 864566.3.peg.915 | -
adenylate kinase (dCTP) | AMP + dCTP ⇌ ADP + dCDP | cytosol | - | 864566.3.peg.1549 | -
Nucleoside-Diphosphate Kinase (ATP:dCDP) | ATP + dCDP ⇌ ADP + dCTP | cytosol | 2.7.4.6 | 864566.3.peg.1262 | -
dCTP deaminase | dCTP + Water + proton → dUTP + Ammonium | cytosol | 3.5.4.13 | 864566.3.peg.25 | -
adenylate kinase (dUTP) | AMP + dUTP ⇌ ADP + dUDP | cytosol | - | 864566.3.peg.1549 | -
Nucleoside-Diphosphate Kinase (ATP:dUDP) | ATP + dUDP ⇌ ADP + dUTP | cytosol | 2.7.4.6 | 864566.3.peg.1262 | -
ATP:dUMP Phosphotransferase | ATP + dUMP ⇌ ADP + dUDP | cytosol | 3.2.1.18 | 864566.3.peg.1495 | -
Deoxyguanylate Kinase (dGMP:ATP) | ATP + dGMP ⇌ ADP + dGDP | cytosol | 2.7.4.12, 2.7.4.13, 2.7.4.8 | 864566.3.peg.163 | -
adenylate kinase (dGTP) | AMP + dGTP ⇌ ADP + dGDP | cytosol | - | 864566.3.peg.1549 | -
Nucleoside-Diphosphate Kinase (ATP:dGDP) | ATP + dGDP ⇌ ADP + dGTP | cytosol | 2.7.4.6 | 864566.3.peg.1262 | -
IMP Dehydrogenase | Water + IMP + Nicotinamide adenine dinucleotide → proton + Nicotinamide adenine dinucleotide - reduced + Xanthosine 5-phosphate | cytosol | 1.1.1.205 | 864566.3.peg.281 | -
GMP Synthase | ATP + L-glutamine + Water + Xanthosine 5-phosphate → AMP + L-glutamate + GMP + 2 proton + Diphosphate | cytosol | 6.3.5.2 | 864566.3.peg.76 | -
Guanylate Kinase (GMP:ATP) | ATP + GMP ⇌ ADP + GDP | cytosol | 2.7.4.8 | 864566.3.peg.163 | -
guanylate kinase (GMPdATP) | dATP + GMP ⇌ dADP + GDP | cytosol | 2.7.4.8 | 864566.3.peg.163 | -
adenylate kinase (dATP) | AMP + dATP ⇌ ADP + dADP | cytosol | - | 864566.3.peg.1549 | -
Nucleoside-Diphosphate Kinase (ATP:dADP) | ATP + dADP ⇌ ADP + dATP | cytosol | 2.7.4.6 | 864566.3.peg.1262 | -
ATP:AMP Phosphotransferase Ec:2.7.4.11 | ATP + dAMP(2-) ⇌ ADP + dADP | cytosol | 2.7.4.11 | 864566.3.peg.1549 | -
Nucleoside-Diphosphate Kinase (ATP:GDP) | ATP + GDP ⇌ ADP + GTP | cytosol | 2.7.4.6 | 864566.3.peg.1262 | -
Nucleoside-Diphosphate Kinase (ATP:IDP) | ATP + IDP(3-) ⇌ ADP + ITP(3-) | cytosol | 2.7.4.6 | 864566.3.peg.1262 | -
guanosine-3,5-bis(diphosphate) 3-diphosphatase | Water + Guanosine 3,5-bis(diphosphate) → GDP + Diphosphate | cytosol | 3.1.7.2 | 864566.3.peg.1497 | -
Ribonucleoside-Diphosphate Reductase (ADP) | ADP + Reduced thioredoxin → dADP + Water + Oxidized thioredoxin | cytosol | 1.17.4.1 | 864566.3.peg.1147 or 864566.3.peg.915 | -
Ribonucleoside-Diphosphate Reductase (GDP) | GDP + Reduced thioredoxin → dGDP + Water + Oxidized thioredoxin | cytosol | 1.17.4.1 | 864566.3.peg.1147 or 864566.3.peg.915 | -
Ribonucleoside-Diphosphate Reductase (UDP) | Reduced thioredoxin + UDP → dUDP + Water + Oxidized thioredoxin | cytosol | 1.17.4.1 | 864566.3.peg.1147 or 864566.3.peg.915 | -
Sulfate Adenylyltransferase | ATP + proton + sulfate → 5-adenylyl sulfate(2-) + Diphosphate | cytosol | 2.7.7.4 | 864566.3.peg.1636 and 864566.3.peg.1637 | -
Adenylyl-Sulfate Kinase | 5-adenylyl sulfate(2-) + ATP → ADP + proton + Phosphoadenosine phosphosulfate | cytosol | 2.7.1.25 | 864566.3.peg.1639 | -
thymidylate synthase  (Flavin-dependent, NAD) | dUMP + Flavin adenine dinucleotide reduced + 5,10-Methylenetetrahydrofolate → dTMP + Flavin adenine dinucleotide oxidized + 5,6,7,8-Tetrahydrofolate | cytosol | 2.1.1.148 | - | -
DTMP Kinase | ATP + dTMP → ADP + dTDP | cytosol | 2.7.4.12, 2.7.4.13, 2.7.4.9 | 864566.3.peg.586 | -
adenylate kinase (dTTP) | AMP + dTTP ⇌ ADP + dTDP | cytosol | - | 864566.3.peg.1549 | -
Nucleoside-Diphosphate Kinase (ATP:dTDP) | ATP + dTDP ⇌ ADP + dTTP | cytosol | 2.7.4.6 | 864566.3.peg.1262 | -
UMP Kinase | ATP + UMP ⇌ ADP + UDP | cytosol | 2.7.4.14, 2.7.4.22, 2.7.4.4 | 864566.3.peg.1495 | -

Genes: 864566.3.peg.1549, 864566.3.peg.1639, 864566.3.peg.660, 864566.3.peg.1635, 864566.3.peg.912, 864566.3.peg.25, 864566.3.peg.163, 864566.3.peg.586, 864566.3.peg.76, 864566.3.peg.281, 864566.3.peg.1262, 864566.3.peg.1497, 864566.3.peg.1147, 864566.3.peg.915, 864566.3.peg.1636, 864566.3.peg.1637, 864566.3.peg.1495